Thiamine metabolism in an organism or community that the file does not name
Subsystem of model_aferrooxidans_tese (ruirnunes/MicrobialCommunity), a genome-scale metabolic model of an organism or community that the file does not name. It holds 8 reactions and 6 genes.

1. Aminoimidazole ribotide + S-Adenosyl-L-methionine => 4-Amino-2-methyl-5-(phosphooxymethyl)pyrimidine + 5'-Deoxyadenosine + L-Methionine + Formate + CO (R03472__cytop), EC 4.1.99.17
   S-Adenosyl-L-methionine + Aminoimidazole ribotide -> 5'-Deoxyadenosine + L-Methionine + CO + 4-Amino-2-methyl-5-(phosphooxymethyl)pyrimidine + Formate  (cytoplasmic)
   Genes: Afer_1859

2. ATP + 4-Amino-2-methyl-5-(phosphooxymethyl)pyrimidine => ADP + 4-Amino-5-hydroxymethyl-2-methylpyrimidine diphosphate (R04509__cytop), EC 2.7.4.7
   ATP + 4-Amino-2-methyl-5-(phosphooxymethyl)pyrimidine -> 4-Amino-5-hydroxymethyl-2-methylpyrimidine diphosphate + ADP  (cytoplasmic)
   Genes: Afer_1155

3. 4-Amino-5-hydroxymethyl-2-methylpyrimidine diphosphate + 2-(2-Carboxy-4-methylthiazol-5-yl)ethyl phosphate => Thiamin monophosphate + Diphosphate + CO2 (R10712__cytop), EC 2.5.1.3
   4-Amino-5-hydroxymethyl-2-methylpyrimidine diphosphate + 2-(2-Carboxy-4-methylthiazol-5-yl)ethyl phosphate + H+ -> Diphosphate + Thiamin monophosphate + CO2  (cytoplasmic)
   Genes: Afer_0711

4. ATP + Thiamin monophosphate => ADP + Thiamin diphosphate (R00617__cytop), EC 2.7.4.16
   Thiamin monophosphate + ATP -> ADP + Thiamin diphosphate  (cytoplasmic)
   Genes: Afer_0692

5. Glycine + Oxygen => Iminoglycine + Hydrogen peroxide (R07463__cytop), EC 1.4.3.19
   Oxygen + Glycine -> Iminoglycine + Hydrogen peroxide  (cytoplasmic)
   Genes: Afer_1152

6. Pyruvate + D-Glyceraldehyde 3-phosphate => 1-Deoxy-D-xylulose 5-phosphate + CO2 (R05636__cytop), EC 2.2.1.7
   D-Glyceraldehyde 3-phosphate + Pyruvate -> CO2 + 1-Deoxy-D-xylulose 5-phosphate  (cytoplasmic)
   Genes: Afer_0479

7. NAD+ + Glycine + Hydrogen sulfide => Nicotinamide + ADP-5-ethyl-4-methylthiazole-2-carboxylate + 3 H2O (R12026__cytop)
   Glycine + NAD+ + Hydrogen sulfide -> Nicotinamide + ADP-5-ethyl-4-methylthiazole-2-carboxylate + 3 H2O + H+  (cytoplasmic)

8. ADP-5-ethyl-4-methylthiazole-2-carboxylate + H2O <=> 2-(2-Carboxy-4-methylthiazol-5-yl)ethyl phosphate + AMP (R10711__cytop)
   ADP-5-ethyl-4-methylthiazole-2-carboxylate + H2O <-> AMP + 2-(2-Carboxy-4-methylthiazol-5-yl)ethyl phosphate  (cytoplasmic)